Glycerolipid metabolism in Saccharomyces cerevisiae S288C (part 1 of 2)
Subsystem of Model Exported from COBRA Toolbox (hongzhonglu/yeast_GEM_multi_omics_analysis), a genome-scale metabolic model of Saccharomyces cerevisiae S288C. It holds 207 reactions and 26 genes.

- D-glyceraldehyde + H+ + NADPH -> glycerol + NADP(+) in the cytoplasm. alcohol dehydrogenase (glycerol, NADP), encoded by YPR1 or GRE3.
- glycerol + NADP(+) -> glycerone + H+ + NADPH in the cytoplasm. glycerol dehydrogenase (NADP-dependent), encoded by GCY1.
- ATP + glycerone -> ADP + dihydroxyacetone phosphate + H+ in the cytoplasm. dihydroxyacetone kinase, encoded by DAK2 or DAK1.
- glycerol 3-phosphate + H2O -> glycerol + phosphate in the cytoplasm. glycerol-3-phosphatase, encoded by GPP2 or GPP1.
- 2 H+ + palmitoyl-CoA + glycerol 3-phosphate -> CoA + 1-acyl-sn-glycerol 3-phosphate (16:0) in the cytoplasm. glycerol-3-phosphate acyltransferase (16:0), ER membrane, encoded by SCT1 or GPT2. model.S(1281,1000) curated (PR #222)
- palmitoleoyl-CoA(4-) + 1-acyl-sn-glycerol 3-phosphate (16:0) -> CoA + phosphatidate (1-16:0, 2-16:1) in the cytoplasm. 1-acyl-sn-glycerol-3-phosphate acyltransferase (1-16:0, 2-16:1), ER membrane, encoded by ALE1.
- oleoyl-CoA + 1-acyl-sn-glycerol 3-phosphate (16:0) -> CoA + phosphatidate (1-16:0, 2-18:1) in the cytoplasm. 1-acyl-sn-glycerol-3-phosphate acyltransferase (1-16:0, 2-18:1), ER membrane, encoded by SLC1 or ALE1.
- 2 H+ + palmitoleoyl-CoA(4-) + glycerol 3-phosphate -> CoA + 1-acyl-sn-glycerol 3-phosphate (16:1) in the cytoplasm. glycerol-3-phosphate acyltransferase (16:1), ER membrane, encoded by SCT1 or GPT2. model.S(1281,1001) curated (PR #222)
- palmitoleoyl-CoA(4-) + 1-acyl-sn-glycerol 3-phosphate (16:1) -> CoA + phosphatidate (1-16:1, 2-16:1) in the cytoplasm. 1-acyl-sn-glycerol-3-phosphate acyltransferase (1-16:1, 2-16:1), ER membrane, encoded by ALE1.
- H2O + phosphatidate (1-16:1, 2-16:1) -> 2 H+ + phosphate + diglyceride (1-16:1, 2-16:1) in the cytoplasm. PA phosphatase (1-16:1, 2-16:1), ER membrane, encoded by PAH1. model.S(1281,1038) curated (PR #222)
- palmitoyl-CoA + diglyceride (1-16:1, 2-16:1) -> CoA + triglyceride (1-16:1, 2-16:1, 3-16:0) in the cytoplasm. diacylglycerol acyltransferase (1-16:1, 2-16:1, 3-16:0), ER membrane, encoded by ARE1 or ARE2 or DGA1.
- palmitoleoyl-CoA(4-) + diglyceride (1-16:1, 2-16:1) -> CoA + triglyceride (1-16:1, 2-16:1, 3-16:1) in the cytoplasm. diacylglycerol acyltransferase (1-16:1, 2-16:1, 3-16:1), ER membrane, encoded by ARE1 or ARE2 or DGA1.
- diglyceride (1-16:1, 2-16:1) + phosphatidylethanolamine (1-18:1, 2-16:1) <-> triglyceride (1-16:1, 2-16:1, 3-16:1) + 1-acylglycerophosphoethanolamine (18:1) in the cytoplasm. PE (1-18:1, 2-16:1) diacylglycerol (1-16:1, 2-16:1) acyltransferase, ER membrane, encoded by LRO1.
- stearoyl-CoA + diglyceride (1-16:1, 2-16:1) -> CoA + triglyceride (1-16:1, 2-16:1, 3-18:0) in the cytoplasm. diacylglycerol acyltransferase (1-16:1, 2-16:1, 3-18:0), ER membrane, encoded by ARE1 or ARE2 or DGA1.
- oleoyl-CoA + diglyceride (1-16:1, 2-16:1) -> CoA + triglyceride (1-16:1, 2-16:1, 3-18:1) in the cytoplasm. diacylglycerol acyltransferase (1-16:1, 2-16:1, 3-18:1), ER membrane, encoded by ARE1 or ARE2 or DGA1.
- oleoyl-CoA + 1-acyl-sn-glycerol 3-phosphate (16:1) -> CoA + phosphatidate (1-16:1, 2-18:1) in the cytoplasm. 1-acyl-sn-glycerol-3-phosphate acyltransferase (1-16:1, 2-18:1), ER membrane, encoded by SLC1 or ALE1.
- H2O + phosphatidate (1-16:1, 2-18:1) -> 2 H+ + phosphate + diglyceride (1-16:1, 2-18:1) in the cytoplasm. PA phosphatase (1-16:1, 2-18:1), ER membrane, encoded by PAH1. model.S(1281,1039) curated (PR #222)
- palmitoyl-CoA + diglyceride (1-16:1, 2-18:1) -> CoA + triglyceride (1-16:1, 2-18:1, 3-16:0) in the cytoplasm. diacylglycerol acyltransferase (1-16:1, 2-18:1, 3-16:0), ER membrane, encoded by ARE1 or ARE2 or DGA1.
- palmitoleoyl-CoA(4-) + diglyceride (1-16:1, 2-18:1) -> CoA + triglyceride (1-16:1, 2-18:1, 3-16:1) in the cytoplasm. diacylglycerol acyltransferase (1-16:1, 2-18:1, 3-16:1), ER membrane, encoded by ARE1 or ARE2 or DGA1.
- stearoyl-CoA + diglyceride (1-16:1, 2-18:1) -> CoA + triglyceride (1-16:1, 2-18:1, 3-18:0) in the cytoplasm. diacylglycerol acyltransferase (1-16:1, 2-18:1, 3-18:0), ER membrane, encoded by ARE1 or ARE2 or DGA1.
- oleoyl-CoA + diglyceride (1-16:1, 2-18:1) -> CoA + triglyceride (1-16:1, 2-18:1, 3-18:1) in the cytoplasm. diacylglycerol acyltransferase (1-16:1, 2-18:1, 3-18:1), ER membrane, encoded by ARE1 or ARE2 or DGA1.
- 2 H+ + stearoyl-CoA + glycerol 3-phosphate -> CoA + 1-acyl-sn-glycerol 3-phosphate (18:0) in the cytoplasm. glycerol-3-phosphate acyltransferase (18:0), ER membrane, encoded by GPT2. model.S(1281,1002) curated (PR #222)
- palmitoleoyl-CoA(4-) + 1-acyl-sn-glycerol 3-phosphate (18:0) -> CoA + phosphatidate (1-18:0, 2-16:1) in the cytoplasm. 1-acyl-sn-glycerol-3-phosphate acyltransferase (1-18:0, 2-16:1), ER membrane, encoded by ALE1.
- oleoyl-CoA + 1-acyl-sn-glycerol 3-phosphate (18:0) -> CoA + phosphatidate (1-18:0, 2-18:1) in the cytoplasm. 1-acyl-sn-glycerol-3-phosphate acyltransferase (1-18:0, 2-18:1), ER membrane, encoded by SLC1 or ALE1.
- H2O + phosphatidate (1-18:0, 2-18:1) -> 2 H+ + phosphate + diglyceride (1-18:0, 2-18:1) in the cytoplasm. PA phosphatase (1-18:0, 2-18:1), ER membrane, encoded by PAH1. model.S(1281,1041) curated (PR #222)
- palmitoyl-CoA + diglyceride (1-18:0, 2-18:1) -> CoA + triglyceride (1-18:0, 2-18:1, 3-16:0) in the cytoplasm. diacylglycerol acyltransferase (1-18:0, 2-18:1, 3-16:0), ER membrane, encoded by ARE1 or ARE2 or DGA1.
- palmitoleoyl-CoA(4-) + diglyceride (1-18:0, 2-18:1) -> CoA + triglyceride (1-18:0, 2-18:1, 3-16:1) in the cytoplasm. diacylglycerol acyltransferase (1-18:0, 2-18:1, 3-16:1), ER membrane, encoded by ARE1 or ARE2 or DGA1.
- stearoyl-CoA + diglyceride (1-18:0, 2-18:1) -> CoA + triglyceride (1-18:0, 2-18:1, 3-18:0) in the cytoplasm. diacylglycerol acyltransferase (1-18:0, 2-18:1, 3-18:0), ER membrane, encoded by ARE1 or ARE2 or DGA1.
- oleoyl-CoA + diglyceride (1-18:0, 2-18:1) -> CoA + triglyceride (1-18:0, 2-18:1, 3-18:1) in the cytoplasm. diacylglycerol acyltransferase (1-18:0, 2-18:1, 3-18:1), ER membrane, encoded by ARE1 or ARE2 or DGA1.
- 2 H+ + oleoyl-CoA + glycerol 3-phosphate -> CoA + 1-acyl-sn-glycerol 3-phosphate (18:1) in the cytoplasm. glycerol-3-phosphate acyltransferase (18:1), ER membrane, encoded by GPT2. model.S(1281,1003) curated (PR #222)
- palmitoleoyl-CoA(4-) + 1-acyl-sn-glycerol 3-phosphate (18:1) -> CoA + phosphatidate (1-18:1, 2-16:1) in the cytoplasm. 1-acyl-sn-glycerol-3-phosphate acyltransferase (1-18:1, 2-16:1), ER membrane, encoded by ALE1.
- oleoyl-CoA + 1-acyl-sn-glycerol 3-phosphate (18:1) -> CoA + phosphatidate (1-18:1, 2-18:1) in the cytoplasm. 1-acyl-sn-glycerol-3-phosphate acyltransferase (1-18:1, 2-18:1), ER membrane, encoded by SLC1 or ALE1.
- 2 H+ + palmitoyl-CoA + dihydroxyacetone phosphate -> CoA + acylglycerone phosphate (16:0) in the cytoplasm. dihydroxyacetone phosphate acyltransferase (16:0), ER membrane, encoded by SCT1 or GPT2. model.S(1281,1004) curated (PR #222)
- 2 H+ + palmitoleoyl-CoA(4-) + dihydroxyacetone phosphate -> CoA + acylglycerone phosphate (16:1) in the cytoplasm. dihydroxyacetone phosphate acyltransferase (16:1), ER membrane, encoded by SCT1 or GPT2. model.S(1281,1005) curated (PR #222)
- 2 H+ + stearoyl-CoA + dihydroxyacetone phosphate -> CoA + acylglycerone phosphate (18:0) in the cytoplasm. dihydroxyacetone phosphate acyltransferase (18:0), ER membrane, encoded by GPT2. model.S(1281,1006) curated (PR #222)
- 2 H+ + oleoyl-CoA + dihydroxyacetone phosphate -> CoA + acylglycerone phosphate (18:1) in the cytoplasm. dihydroxyacetone phosphate acyltransferase (18:1), ER membrane, encoded by GPT2. model.S(1281,1007) curated (PR #222)
- glycerol 3-phosphate + 2 H+ + palmitoyl-CoA -> CoA + 1-acyl-sn-glycerol 3-phosphate (16:0) in the cytoplasm. glycerol-3-phosphate acyltransferase (16:0), lipid particle, encoded by GPT2. model.S(1281,1008) curated (PR #222)
- oleoyl-CoA + 1-acyl-sn-glycerol 3-phosphate (16:0) -> CoA + phosphatidate (1-16:0, 2-18:1) in the cytoplasm. 1-acyl-sn-glycerol-3-phosphate acyltransferase (1-16:0, 2-18:1), lipid particle, encoded by SLC1 or TGL4 or TGL5.
- glycerol 3-phosphate + 2 H+ + palmitoleoyl-CoA(4-) -> CoA + 1-acyl-sn-glycerol 3-phosphate (16:1) in the cytoplasm. glycerol-3-phosphate acyltransferase (16:1), lipid particle, encoded by GPT2. model.S(1281,1009) curated (PR #222)
- oleoyl-CoA + 1-acyl-sn-glycerol 3-phosphate (16:1) -> CoA + phosphatidate (1-16:1, 2-18:1) in the cytoplasm. 1-acyl-sn-glycerol-3-phosphate acyltransferase (1-16:1, 2-18:1), lipid particle, encoded by SLC1 or TGL4 or TGL5.
- glycerol 3-phosphate + 2 H+ + stearoyl-CoA -> CoA + 1-acyl-sn-glycerol 3-phosphate (18:0) in the cytoplasm. glycerol-3-phosphate acyltransferase (18:0), lipid particle, encoded by GPT2. model.S(1281,1010) curated (PR #222)
- oleoyl-CoA + 1-acyl-sn-glycerol 3-phosphate (18:0) -> CoA + phosphatidate (1-18:0, 2-18:1) in the cytoplasm. 1-acyl-sn-glycerol-3-phosphate acyltransferase (1-18:0, 2-18:1), lipid particle, encoded by SLC1 or TGL4 or TGL5.
- glycerol 3-phosphate + 2 H+ + oleoyl-CoA -> CoA + 1-acyl-sn-glycerol 3-phosphate (18:1) in the cytoplasm. glycerol-3-phosphate acyltransferase (18:1), lipid particle, encoded by GPT2. model.S(1281,1011) curated (PR #222)
- oleoyl-CoA + 1-acyl-sn-glycerol 3-phosphate (18:1) -> CoA + phosphatidate (1-18:1, 2-18:1) in the cytoplasm. 1-acyl-sn-glycerol-3-phosphate acyltransferase (1-18:1, 2-18:1), lipid particle, encoded by SLC1 or TGL4 or TGL5.
- dihydroxyacetone phosphate + 2 H+ + palmitoyl-CoA -> CoA + acylglycerone phosphate (16:0) in the cytoplasm. dihydroxyacetone phosphate acyltransferase (16:0), lipid particle, encoded by GPT2. model.S(605,1012) curated (PR #222)
- dihydroxyacetone phosphate + 2 H+ + palmitoleoyl-CoA(4-) -> CoA + acylglycerone phosphate (16:1) in the cytoplasm. dihydroxyacetone phosphate acyltransferase (16:1), lipid particle, encoded by GPT2. model.S(605,1013) curated (PR #222)
- dihydroxyacetone phosphate + 2 H+ + stearoyl-CoA -> CoA + acylglycerone phosphate (18:0) in the cytoplasm. dihydroxyacetone phosphate acyltransferase (18:0), lipid particle, encoded by GPT2. model.S(605,1014) curated (PR #222)
- dihydroxyacetone phosphate + 2 H+ + oleoyl-CoA -> CoA + acylglycerone phosphate (18:1) in the cytoplasm. dihydroxyacetone phosphate acyltransferase (18:1), lipid particle, encoded by GPT2. model.S(605,1015) curated (PR #222)
- palmitoyl-CoA + diglyceride (1-16:0, 2-16:1) -> CoA + triglyceride (1-16:0, 2-16:1, 3-16:0) in the cytoplasm. diacylglycerol acyltransferase (1-16:0, 2-16:1, 3-16:0), ER membrane, encoded by ARE1 or ARE2 or DGA1.
- palmitoyl-CoA + diglyceride (1-16:0, 2-18:1) -> CoA + triglyceride (1-16:0, 2-18:1, 3-16:0) in the cytoplasm. diacylglycerol acyltransferase (1-16:0, 2-18:1, 3-16:0), ER membrane, encoded by ARE1 or ARE2 or DGA1.
- palmitoyl-CoA + diglyceride (1-18:0, 2-16:1) -> CoA + triglyceride (1-18:0, 2-16:1, 3-16:0) in the cytoplasm. diacylglycerol acyltransferase (1-18:0, 2-16:1, 3-16:0), ER membrane, encoded by ARE1 or ARE2 or DGA1.
- palmitoyl-CoA + diglyceride (1-18:1, 2-16:1) -> CoA + triglyceride (1-18:1, 2-16:1, 3-16:0) in the cytoplasm. diacylglycerol acyltransferase (1-18:1, 2-16:1, 3-16:0), ER membrane, encoded by ARE1 or ARE2 or DGA1.
- palmitoyl-CoA + diglyceride (1-18:1, 2-18:1) -> CoA + triglyceride (1-18:1, 2-18:1, 3-16:0) in the cytoplasm. diacylglycerol acyltransferase (1-18:1, 2-18:1, 3-16:0), ER membrane, encoded by ARE1 or ARE2 or DGA1.
- palmitoleoyl-CoA(4-) + diglyceride (1-16:0, 2-16:1) -> CoA + triglyceride (1-16:0, 2-16:1, 3-16:1) in the cytoplasm. diacylglycerol acyltransferase (1-16:0, 2-16:1, 3-16:1), ER membrane, encoded by ARE1 or ARE2 or DGA1.
- diglyceride (1-16:0, 2-16:1) + phosphatidylcholine (1-18:1, 2-16:1) <-> triglyceride (1-16:0, 2-16:1, 3-16:1) + 1-acylglycerophosphocholine (18:1) in the cytoplasm. PC (1-18:1, 2-16:1) diacylglycerol (1-16:0, 2-16:1) acyltransferase, ER membrane, encoded by LRO1.
- palmitoleoyl-CoA(4-) + diglyceride (1-16:0, 2-18:1) -> CoA + triglyceride (1-16:0, 2-18:1, 3-16:1) in the cytoplasm. diacylglycerol acyltransferase (1-16:0, 2-18:1, 3-16:1), ER membrane, encoded by ARE1 or ARE2 or DGA1.
- diglyceride (1-16:0, 2-18:1) + phosphatidylcholine (1-16:0, 2-16:1) <-> triglyceride (1-16:0, 2-18:1, 3-16:1) + 1-acylglycerophosphocholine (16:0) in the cytoplasm. PC (1-16:0, 2-16:1) diacylglycerol (1-16:0, 2-18:1) acyltransferase, ER membrane, encoded by LRO1.
- palmitoleoyl-CoA(4-) + diglyceride (1-18:0, 2-16:1) -> CoA + triglyceride (1-18:0, 2-16:1, 3-16:1) in the cytoplasm. diacylglycerol acyltransferase (1-18:0, 2-16:1, 3-16:1), ER membrane, encoded by ARE1 or ARE2 or DGA1.
- palmitoleoyl-CoA(4-) + diglyceride (1-18:1, 2-16:1) -> CoA + triglyceride (1-18:1, 2-16:1, 3-16:1) in the cytoplasm. diacylglycerol acyltransferase (1-18:1, 2-16:1, 3-16:1), ER membrane, encoded by ARE1 or ARE2 or DGA1.
- palmitoleoyl-CoA(4-) + diglyceride (1-18:1, 2-18:1) -> CoA + triglyceride (1-18:1, 2-18:1, 3-16:1) in the cytoplasm. diacylglycerol acyltransferase (1-18:1, 2-18:1, 3-16:1), ER membrane, encoded by ARE1 or ARE2 or DGA1.
- stearoyl-CoA + diglyceride (1-16:0, 2-16:1) -> CoA + triglyceride (1-16:0, 2-16:1, 3-18:0) in the cytoplasm. diacylglycerol acyltransferase (1-16:0, 2-16:1, 3-18:0), ER membrane, encoded by ARE1 or ARE2 or DGA1.
- stearoyl-CoA + diglyceride (1-16:0, 2-18:1) -> CoA + triglyceride (1-16:0, 2-18:1, 3-18:0) in the cytoplasm. diacylglycerol acyltransferase (1-16:0, 2-18:1, 3-18:0), ER membrane, encoded by ARE1 or ARE2 or DGA1.
- stearoyl-CoA + diglyceride (1-18:0, 2-16:1) -> CoA + triglyceride (1-18:0, 2-16:1, 3-18:0) in the cytoplasm. diacylglycerol acyltransferase (1-18:0, 2-16:1, 3-18:0), ER membrane, encoded by ARE1 or ARE2 or DGA1.
- stearoyl-CoA + diglyceride (1-18:1, 2-16:1) -> CoA + triglyceride (1-18:1, 2-16:1, 3-18:0) in the cytoplasm. diacylglycerol acyltransferase (1-18:1, 2-16:1, 3-18:0), ER membrane, encoded by ARE1 or ARE2 or DGA1.
- stearoyl-CoA + diglyceride (1-18:1, 2-18:1) -> CoA + triglyceride (1-18:1, 2-18:1, 3-18:0) in the cytoplasm. diacylglycerol acyltransferase (1-18:1, 2-18:1, 3-18:0), ER membrane, encoded by ARE1 or ARE2 or DGA1.
- oleoyl-CoA + diglyceride (1-16:0, 2-16:1) -> CoA + triglyceride (1-16:0, 2-16:1, 3-18:1) in the cytoplasm. diacylglycerol acyltransferase (1-16:0, 2-16:1, 3-18:1), ER membrane, encoded by ARE1 or ARE2 or DGA1.
- diglyceride (1-16:0, 2-16:1) + phosphatidylethanolamine (1-16:1, 2-18:1) <-> triglyceride (1-16:0, 2-16:1, 3-18:1) + 1-acylglycerophosphoethanolamine (16:1) in the cytoplasm. PE (1-16:1, 2-18:1) diacylglycerol (1-16:0, 2-16:1) acyltransferase, ER membrane, encoded by LRO1.
- oleoyl-CoA + diglyceride (1-16:0, 2-18:1) -> CoA + triglyceride (1-16:0, 2-18:1, 3-18:1) in the cytoplasm. diacylglycerol acyltransferase (1-16:0, 2-18:1, 3-18:1), ER membrane, encoded by ARE1 or ARE2 or DGA1.
- oleoyl-CoA + diglyceride (1-18:0, 2-16:1) -> CoA + triglyceride (1-18:0, 2-16:1, 3-18:1) in the cytoplasm. diacylglycerol acyltransferase (1-18:0, 2-16:1, 3-18:1), ER membrane, encoded by ARE1 or ARE2 or DGA1.
- oleoyl-CoA + diglyceride (1-18:1, 2-16:1) -> CoA + triglyceride (1-18:1, 2-16:1, 3-18:1) in the cytoplasm. diacylglycerol acyltransferase (1-18:1, 2-16:1, 3-18:1), ER membrane, encoded by ARE1 or ARE2 or DGA1.
- oleoyl-CoA + diglyceride (1-18:1, 2-18:1) -> CoA + triglyceride (1-18:1, 2-18:1, 3-18:1) in the cytoplasm. diacylglycerol acyltransferase (1-18:1, 2-18:1, 3-18:1), ER membrane, encoded by ARE1 or ARE2 or DGA1.
- H2O + 1-acyl-sn-glycerol 3-phosphate (16:0) -> phosphate + 2 H+ + 1-monoglyceride (16:0) in the cytoplasm. lysoPA phosphatase (16:0), vacuolar membrane, encoded by DPP1. model.S(1658,1918) curated (PR #222)
- H2O + 1-acyl-sn-glycerol 3-phosphate (16:1) -> phosphate + 2 H+ + 1-monoglyceride (16:1) in the cytoplasm. lysoPA phosphatase (16:1), vacuolar membrane, encoded by DPP1. model.S(1658,1919) curated (PR #222)
- H2O + 1-acyl-sn-glycerol 3-phosphate (18:0) -> phosphate + 2 H+ + 1-monoglyceride (18:0) in the cytoplasm. lysoPA phosphatase (18:0), vacuolar membrane, encoded by DPP1. model.S(1658,1920) curated (PR #222)
- H2O + 1-acyl-sn-glycerol 3-phosphate (18:1) -> phosphate + 2 H+ + 1-monoglyceride (18:1) in the cytoplasm. lysoPA phosphatase (18:1), vacuolar membrane, encoded by DPP1. model.S(1658,1921) curated (PR #222)
- H2O + phosphatidylcholine (1-16:0, 2-16:1) -> H+ + palmitoleate + 1-acylglycerophosphocholine (16:0) in the cytoplasm. PC phospholipase A2 (1-16:0, 2-16:1), lipid particle, encoded by TGL4.
- H2O + phosphatidylcholine (1-16:1, 2-16:1) -> H+ + palmitoleate + 1-acylglycerophosphocholine (16:1) in the cytoplasm. PC phospholipase A2 (1-16:1, 2-16:1), lipid particle, encoded by TGL4.
- H2O + phosphatidylcholine (1-18:0, 2-16:1) -> H+ + palmitoleate + 1-acylglycerophosphocholine (18:0) in the cytoplasm. PC phospholipase A2 (1-18:0, 2-16:1), lipid particle, encoded by TGL4.
- H2O + phosphatidylcholine (1-18:1, 2-16:1) -> H+ + palmitoleate + 1-acylglycerophosphocholine (18:1) in the cytoplasm. PC phospholipase A2 (1-18:1, 2-16:1), lipid particle, encoded by TGL4.
- H2O + phosphatidylcholine (1-16:0, 2-18:1) -> H+ + oleate + 1-acylglycerophosphocholine (16:0) in the cytoplasm. PC phospholipase A2 (1-16:0, 2-18:1), lipid particle, encoded by TGL4.
- H2O + phosphatidylcholine (1-16:1, 2-18:1) -> H+ + oleate + 1-acylglycerophosphocholine (16:1) in the cytoplasm. PC phospholipase A2 (1-16:1, 2-18:1), lipid particle, encoded by TGL4.
- H2O + phosphatidylcholine (1-18:0, 2-18:1) -> H+ + oleate + 1-acylglycerophosphocholine (18:0) in the cytoplasm. PC phospholipase A2 (1-18:0, 2-18:1), lipid particle, encoded by TGL4.
- H2O + phosphatidylcholine (1-18:1, 2-18:1) -> H+ + oleate + 1-acylglycerophosphocholine (18:1) in the cytoplasm. PC phospholipase A2 (1-18:1, 2-18:1), lipid particle, encoded by TGL4.
- H2O + phosphatidylethanolamine (1-16:0, 2-16:1) -> H+ + palmitoleate + 1-acylglycerophosphoethanolamine (16:0) in the cytoplasm. PE phospholipase A2 (1-16:0, 2-16:1), lipid particle, encoded by TGL4.
- oleoyl-CoA + 1-acylglycerophosphoethanolamine (16:0) -> CoA + phosphatidylethanolamine (1-16:0, 2-18:1) in the cytoplasm. lysoPE (1-16:0) oleoyl-CoA acyltransferase, lipid particle, encoded by TGL3.
- H2O + phosphatidylethanolamine (1-16:0, 2-18:1) -> H+ + oleate + 1-acylglycerophosphoethanolamine (16:0) in the cytoplasm. PE phospholipase A2 (1-16:0, 2-18:1), lipid particle, encoded by TGL4.
- H2O + phosphatidylethanolamine (1-16:1, 2-16:1) -> H+ + palmitoleate + 1-acylglycerophosphoethanolamine (16:1) in the cytoplasm. PE phospholipase A2 (1-16:1, 2-16:1), lipid particle, encoded by TGL4.
- oleoyl-CoA + 1-acylglycerophosphoethanolamine (16:1) -> CoA + phosphatidylethanolamine (1-16:1, 2-18:1) in the cytoplasm. lysoPE (1-16:1) oleoyl-CoA acyltransferase, lipid particle, encoded by TGL3.
- H2O + phosphatidylethanolamine (1-16:1, 2-18:1) -> H+ + oleate + 1-acylglycerophosphoethanolamine (16:1) in the cytoplasm. PE phospholipase A2 (1-16:1, 2-18:1), lipid particle, encoded by TGL4.
- H2O + phosphatidylethanolamine (1-18:0, 2-16:1) -> H+ + palmitoleate + 1-acylglycerophosphoethanolamine (18:0) in the cytoplasm. PE phospholipase A2 (1-18:0, 2-16:1), lipid particle, encoded by TGL4.
- oleoyl-CoA + 1-acylglycerophosphoethanolamine (18:0) -> CoA + phosphatidylethanolamine (1-18:0, 2-18:1) in the cytoplasm. lysoPE (1-18:0) oleoyl-CoA acyltransferase, lipid particle, encoded by TGL3.
- H2O + phosphatidylethanolamine (1-18:0, 2-18:1) -> H+ + oleate + 1-acylglycerophosphoethanolamine (18:0) in the cytoplasm. PE phospholipase A2 (1-18:0, 2-18:1), lipid particle, encoded by TGL4.
- H2O + phosphatidylethanolamine (1-18:1, 2-16:1) -> H+ + palmitoleate + 1-acylglycerophosphoethanolamine (18:1) in the cytoplasm. PE phospholipase A2 (1-18:1, 2-16:1), lipid particle, encoded by TGL4.
- oleoyl-CoA + 1-acylglycerophosphoethanolamine (18:1) -> CoA + phosphatidylethanolamine (1-18:1, 2-18:1) in the cytoplasm. lysoPE (1-18:1) oleoyl-CoA acyltransferase, lipid particle, encoded by TGL3.
- H2O + phosphatidylethanolamine (1-18:1, 2-18:1) -> H+ + oleate + 1-acylglycerophosphoethanolamine (18:1) in the cytoplasm. PE phospholipase A2 (1-18:1, 2-18:1), lipid particle, encoded by TGL4.
- phosphatidate (1-16:0, 2-16:1) + H+ + ATP <-> ADP + 1,2-diacylglycerol 3-diphosphate (1-16:0, 2-16:1) in the cytoplasm. PA kinase (1-16:0, 2-16:1), Golgi membrane, no gene assigned. model.S(1640,2934) curated (PR #222)
- phosphatidate (1-16:1, 2-16:1) + H+ + ATP <-> ADP + 1,2-diacylglycerol 3-diphosphate (1-16:1, 2-16:1) in the cytoplasm. PA kinase (1-16:1, 2-16:1), Golgi membrane, no gene assigned. model.S(1640,2935) curated (PR #222)
- phosphatidate (1-18:0, 2-16:1) + H+ + ATP <-> ADP + 1,2-diacylglycerol 3-diphosphate (1-18:0, 2-16:1) in the cytoplasm. PA kinase (1-18:0, 2-16:1), Golgi membrane, no gene assigned. model.S(1640,2936) curated (PR #222)
- phosphatidate (1-18:1, 2-16:1) + H+ + ATP <-> ADP + 1,2-diacylglycerol 3-diphosphate (1-18:1, 2-16:1) in the cytoplasm. PA kinase (1-18:1, 2-16:1), Golgi membrane, no gene assigned. model.S(1640,2937) curated (PR #222)
- phosphatidate (1-16:0, 2-18:1) + H+ + ATP <-> ADP + 1,2-diacylglycerol 3-diphosphate (1-16:0, 2-18:1) in the cytoplasm. PA kinase (1-16:0, 2-18:1), Golgi membrane, no gene assigned. model.S(1640,2938) curated (PR #222)
- phosphatidate (1-16:1, 2-18:1) + H+ + ATP <-> ADP + 1,2-diacylglycerol 3-diphosphate (1-16:1, 2-18:1) in the cytoplasm. PA kinase (1-16:1, 2-18:1), Golgi membrane, no gene assigned. model.S(1640,2939) curated (PR #222)
- phosphatidate (1-18:0, 2-18:1) + H+ + ATP <-> ADP + 1,2-diacylglycerol 3-diphosphate (1-18:0, 2-18:1) in the cytoplasm. PA kinase (1-18:0, 2-18:1), Golgi membrane, no gene assigned. model.S(1640,2940) curated (PR #222)